Carbohydrates and related molecules in Klebsiella pneumoniae subsp pneumoniae HS11286
Subsystem of EMBL GEMs Klebsiella pneumoniae subsp pneumoniae HS11286, a genome-scale metabolic model of Klebsiella pneumoniae subsp pneumoniae HS11286. It holds 9 reactions and 6 genes.
The model file names no subsystems; reactions are grouped by the subsystem or pathway that their identifiers have in BiGG, VMH, KEGG or MetaCyc, so a group may be only a fragment of its pathway.

1. Aldehyde dehydrogenase  propanal  NAD (ALDD3)
   H2O + Nicotinamide adenine dinucleotide + Propanal => 2 H+ + Nicotinamide adenine dinucleotide - reduced + Propionate (n-C3:0)  (cytosol)
   Genes: YP_005225654.1

2. Aldehyde dehydrogenase  aminoacetaldehyde  NAD (ALDD31_1)
   H2O + Nicotinamide adenine dinucleotide + Aminoacetaldehyde => Glycine + H+ + Nicotinamide adenine dinucleotide - reduced  (cytosol)
   Genes: YP_005225654.1

3. Aldehyde dehydrogenase  hexanal  NAD (ALDD6), EC 1.2.1.3, 1.2.1.36, 1.2.1.48
   H2O + Nicotinamide adenine dinucleotide + Hexanal => 2 H+ + Hexanoate (n-C6:0) + Nicotinamide adenine dinucleotide - reduced  (cytosol)
   Genes: YP_005225654.1

4. Beta glucosidase  cellobiose (BG_CELLB), EC 3.2.1.21, 3.2.1.74
   H2O + Cellobiose => 2 D-Glucose  (extracellular space)
   Genes: YP_005227940.1

5. Beta glucosidase  methyl alpha D glucoside (BG_MADG), EC 3.2.1.21
   H2O + Alpha Methyl D glucoside => D-Glucose + Methanol  (extracellular space)
   Genes: YP_005227940.1

6. Beta glucosidase (BG_MBDG), EC 3.2.1.21
   H2O + Beta Methylglucoside => D-Glucose + Methanol  (extracellular space)
   Genes: YP_005227940.1

7. FORAMD, EC 3.5.1.49
   H2O + Formamide => Formate + Ammonium  (cytosol)
   Genes: YP_005227020.1

8. Salicin 6 phosphate glucohydrolase (S6PG), EC 3.2.1.86
   H2O + Salicin 6-phosphate => D-Glucose 6-phosphate + 2 Hydroxymethyl phenol  (cytosol)
   Genes: YP_005225981.1 or YP_005226516.1

9. Tartrate decarboxylase (TARTDC), EC 4.1.1.73
   H+ + L-tartrate => CO2 + (R)-Glycerate  (cytosol)
   Genes: YP_005226457.1